Lactobacillus camelliae DSM 22697 = JCM 13995 (Tjmoutinho/Lactobacillus): Ubiquinone and other terpenoid-quinone biosynthesis
Organism: Lacticaseibacillus camelliae DSM 22697 = JCM 13995
7 reactions and 3 genes.
The model file names no subsystems; reactions are grouped by the subsystem or pathway that their identifiers have in BiGG, VMH, KEGG or MetaCyc, so a group may be only a fragment of its pathway.

1. L-Tyrosine:2-oxoglutarate aminotransferase, EC 2.6.1.1, 2.6.1.5, 2.6.1.57
   2-Oxoglutarate + L-Tyrosine <-> L-Glutamate + p-hydroxyphenylpyruvate  (cytosol)
   Genes: 1423730_._4_._peg_._2352 or 1423730_._4_._peg_._421 or 1423730_._4_._peg_._675

2. all-trans-octaprenyl-diphosphate:4-hydroxybenzoate 3-octaprenyltransferase, EC 2.5.1.-, 2.5.1.39
   4-Hydroxybenzoate + Farnesylfarnesylgeraniol -> PPi + H+ + 3-Octaprenyl-4-hydroxybenzoate  (cytosol)

3. 3-octaprenyl-4-hydroxybenzoate carboxy-lyase, EC 4.1.1.-
   H+ + 3-Octaprenyl-4-hydroxybenzoate -> CO2 + 2-Octaprenylphenol  (cytosol)

4. rxn03397_c, EC 2.1.1.201
   S-Adenosyl-L-methionine + 2-Octaprenyl-6-methoxy-1,4-benzoquinone -> S-Adenosyl-homocysteine + H+ + 2-Octaprenyl-3-methyl-6-methoxy-1,4-benzoquinone  (cytosol)

5. 2-Octaprenyl-3-methyl-6-methoxy-1,4-benzoquinone ,NADPH2:oxygen oxidoreductase, EC 1.14.13.-
   NADPH + O2 + H+ + 2-Octaprenyl-3-methyl-6-methoxy-1,4-benzoquinone -> H2O + NADP + 2-Octaprenyl-3-methyl-5-hydroxy-6-methoxy-1,4-benzoquinone  (cytosol)

6. 3-demethylubiquinone-9 3-o-methyltransferase, EC 2.1.1.64
   S-Adenosyl-L-methionine + 2-Octaprenyl-3-methyl-5-hydroxy-6-methoxy-1,4-benzoquinone -> S-Adenosyl-homocysteine + H+ + Ubiquinone-8  (cytosol)

7. S-adenosyl-L-methionine:3-(all-trans-octaprenyl)benzene-1,2-diol 2-O-methyltransferase, EC 2.1.1.222
   S-Adenosyl-L-methionine + 2-Octaprenyl-6-hydroxyphenol -> S-Adenosyl-homocysteine + H+ + 2-Octaprenyl-6-methoxyphenol  (cytosol)

Genes: 1423730_._4_._peg_._2352, 1423730_._4_._peg_._421, 1423730_._4_._peg_._675